One subsystem of Lactobacillus rhamnosus strain Lrh6 (Tjmoutinho/Lactobacillus), a genome-scale metabolic model of Lacticaseibacillus rhamnosus: 10 reactions and 20 genes.
The model file names no subsystems; reactions are grouped by the subsystem or pathway that their identifiers have in BiGG, VMH, KEGG or MetaCyc, so a group may be only a fragment of its pathway.

- 2 Cytochrome c3+ + D-Lactate ⇌ Pyruvate + 2 H+ + 2 Cytochrome c2+ in the cytosol. (R)-Lactate:ferricytochrome-c 2-oxidoreductase (EC 1.1.2.4), encoded by 47715_._153_._peg_._1140 or 47715_._153_._peg_._1411.
- O2 + Phosphate + Pyruvate + H+ → CO2 + H2O2 + Acetylphosphate in the cytosol. Pyruvate:oxygen 2-oxidoreductase (phosphorylating) (EC 1.2.3.3), encoded by 47715_._153_._peg_._2414 or 47715_._153_._peg_._631 or 47715_._153_._peg_._632.
- NAD + D-Lactate ⇌ NADH + Pyruvate + H+ in the cytosol. (R)-Lactate:NAD+ oxidoreductase (EC 1.1.1.28), encoded by (47715_._153_._peg_._1140 or 47715_._153_._peg_._1411) or (47715_._153_._peg_._1140 or 47715_._153_._peg_._1411).
- 2 Cytochrome c3+ + L-Lactate ⇌ Pyruvate + 2 H+ + 2 Cytochrome c2+ in the cytosol. (S)-Lactate:ferricytochrome-c 2-oxidoreductase (EC 1.1.2.3), encoded by 47715_._153_._peg_._1879 or 47715_._153_._peg_._1967 or 47715_._153_._peg_._2128 or 47715_._153_._peg_._907.
- ATP + Phosphate + Pyruvate ⇌ PPi + AMP + Phosphoenolpyruvate + 2 H+ in the cytosol. ATP:pyruvate,phosphate phosphotransferase (EC 2.7.9.1), encoded by 47715_._153_._peg_._1891.
- Acetyl-CoA + Formate ⇌ CoA + Pyruvate in the cytosol. Acetyl-CoA:formate C-acetyltransferase (EC 2.3.1.54), encoded by 47715_._153_._peg_._672 or 47715_._153_._peg_._671.
- Oxaloacetate + H+ → CO2 + Pyruvate in the cytosol. oxaloacetate carboxy-lyase (pyruvate-forming) (EC 1.1.1.38, 1.1.1.40, 4.1.1.112), encoded by 47715_._153_._peg_._805 or 47715_._153_._peg_._814 or 47715_._153_._peg_._813 or 47715_._153_._peg_._1181.
- NAD + L-Malate → NADH + CO2 + Pyruvate in the cytosol. (S)-malate:NAD+ oxidoreductase (decarboxylating) (EC 1.1.1.38, 1.1.1.39), encoded by 47715_._153_._peg_._2387.
- NADP + L-Malate → NADPH + CO2 + Pyruvate in the cytosol. (S)-Malate:NADP+ oxidoreductase(oxaloacetate-decarboxylating) (EC 1.1.1.40), encoded by 47715_._153_._peg_._2921.
- L-Lactate ⇌ Formate + Acetaldehyde in the cytosol. (S)-lactate acetaldehyde-lyase (formate-forming) (EC 4.1.2.36), encoded by 47715_._153_._peg_._1954 or 47715_._153_._peg_._2099.

Subsystem: Pyruvate metabolism